# Biosynthesis of cofactors - Brucella pseudintermedia (part 2 of 2)
KEGG pathway bpsn01240
Organism: Brucella pseudintermedia (Prokaryotes > Bacteria > Alphaproteobacteria > Brucella)
Derived from the reference map by orthology, which does not show that the pathway is active here.

Pimeloyl-ACP biosynthesis, BioC-BioH pathway, malonyl-ACP => pimeloyl-ACP (module M00572, partly present):
6) Glutaryl-[acp] methyl ester => 3-Ketopimeloyl-[acp] methyl ester. Glutaryl-[acp] methyl ester + Malonyl-[acyl-carrier protein] <=> 3-Ketopimeloyl-[acp] methyl ester + CO2 + Acyl-carrier protein (R10119, EC 2.3.1.179, 2.3.1.41). Catalysed by 3-oxoacyl-[acyl-carrier-protein] synthase I: fabB; 3-oxoacyl-[acyl-carrier-protein] synthase II: NIK97_01990, NIK97_01995, fabF.
7) 3-Ketopimeloyl-[acp] methyl ester => 3-Hydroxypimeloyl-[acp] methyl ester. 3-Ketopimeloyl-[acp] methyl ester + NADPH + H+ <=> 3-Hydroxypimeloyl-[acp] methyl ester + NADP+ (R10120, EC 1.1.1.100). Catalysed by 3-oxoacyl-[acyl-carrier protein] reductase: NIK97_02495, NIK97_03180, NIK97_06620, NIK97_08605, fabG, NIK97_19310.
8) 3-Hydroxypimeloyl-[acp] methyl ester => Enoylpimeloyl-[acp] methyl ester. 3-Hydroxypimeloyl-[acp] methyl ester <=> Enoylpimeloyl-[acp] methyl ester + H2O (R10121, EC 4.2.1.59). Catalysed by 3-hydroxyacyl-[acyl-carrier-protein] dehydratase: fabZ.
9) Enoylpimeloyl-[acp] methyl ester => Pimeloyl-[acyl-carrier protein] methyl ester. Enoylpimeloyl-[acp] methyl ester + NADPH + H+ <=> Pimeloyl-[acyl-carrier protein] methyl ester + NADP+ (R10122, EC 1.3.1.10). Catalysed by enoyl-[acyl-carrier protein] reductase I: fabI.
10) Pimeloyl-[acyl-carrier protein] methyl ester => Pimeloyl-[acyl-carrier protein]. Reaction R09725. No gene is listed for this step.

Tetrahydrofolate biosynthesis, mediated by ribA and trpF, GTP => THF (module M00840, partly present):
1) GTP => 2,5-Diamino-6-(5-phospho-D-ribosylamino)pyrimidin-4(3H)-one. Reaction R00425 (ribB), as in step 1 of module M00125.
2) 2,5-Diamino-6-(5-phospho-D-ribosylamino)pyrimidin-4(3H)-one => Dihydroneopterin phosphate. Reaction R11072. No gene is listed for this step.
3) Dihydroneopterin phosphate => 7,8-Dihydroneopterin. Reaction R04621. No gene is listed for this step.
4) 7,8-Dihydroneopterin => 6-(Hydroxymethyl)-7,8-dihydropterin. 7,8-Dihydroneopterin <=> Glycolaldehyde + 6-(Hydroxymethyl)-7,8-dihydropterin (R03504, EC 4.1.2.25). Catalysed by 7,8-dihydroneopterin aldolase/epimerase/oxygenase: folB (NIK97_03105).
5) 6-(Hydroxymethyl)-7,8-dihydropterin => 6-Hydroxymethyl-7,8-dihydropterin diphosphate. ATP + 6-(Hydroxymethyl)-7,8-dihydropterin <=> AMP + 6-Hydroxymethyl-7,8-dihydropterin diphosphate (R03503, EC 2.7.6.3). Catalysed by 2-amino-4-hydroxy-6-hydroxymethyldihydropteridine diphosphokinase: folK (NIK97_03100).
6) From the product of step 4: 6-(Hydroxymethyl)-7,8-dihydropterin => Dihydropteroate. 6-(Hydroxymethyl)-7,8-dihydropterin + 4-Aminobenzoate <=> Dihydropteroate + H2O (R03066, EC 2.5.1.15). Catalysed by dihydropteroate synthase: folP (NIK97_03110).
7) From the product of step 5: 6-Hydroxymethyl-7,8-dihydropterin diphosphate => Dihydropteroate. 6-Hydroxymethyl-7,8-dihydropterin diphosphate + 4-Aminobenzoate <=> Diphosphate + Dihydropteroate (R03067, EC 2.5.1.15). Catalysed by dihydropteroate synthase: folP.
8) Dihydropteroate => Dihydrofolate. ATP + Dihydropteroate + L-Glutamate <=> ADP + Orthophosphate + Dihydrofolate (R02237, EC 6.3.2.12, 6.3.2.17). Catalysed by dihydrofolate synthase / folylpolyglutamate synthase: NIK97_08885.
9) Dihydrofolate <=> Tetrahydrofolate. Tetrahydrofolate + NAD+ <=> Dihydrofolate + NADH + H+ (R00936, EC 1.5.1.3). Catalysed by dihydrofolate reductase: NIK97_04700. Alternatively: Tetrahydrofolate + NADP+ <=> Dihydrofolate + NADPH + H+ (R00939, EC 1.5.1.3). Catalysed by dihydrofolate reductase: NIK97_04700.

Ubiquinone biosynthesis, O2-independent, prokaryotes, chorismate (+ polyprenyl-PP) => ubiquinol (module M00989, partly present):
1) Chorismate <=> 4-Hydroxybenzoate. Reaction R01302. No gene is listed for this step.
2) 4-Hydroxybenzoate + all-trans-Polyprenyl diphosphate => 4-Hydroxy-3-polyprenylbenzoate. all-trans-Polyprenyl diphosphate + 4-Hydroxybenzoate <=> 4-Hydroxy-3-polyprenylbenzoate + Diphosphate (R05000, EC 2.5.1.39). Catalysed by 4-hydroxybenzoate polyprenyltransferase: ubiA (NIK97_11585).
3) 4-Hydroxy-3-polyprenylbenzoate => 2-Polyprenylphenol. 2-Polyprenylphenol + CO2 <=> 4-Hydroxy-3-polyprenylbenzoate (R04985, EC 4.1.1.98). Catalysed by 4-hydroxy-3-polyprenylbenzoate decarboxylase: NIK97_14525; flavin prenyltransferase: NIK97_14520.
4) 2-Polyprenylphenol => 2-Polyprenyl-6-hydroxyphenol. 2-Polyprenylphenol + Prephenate + Acceptor <=> 2-Polyprenyl-6-hydroxyphenol + Phenylpyruvate + CO2 + Reduced acceptor (R13439, EC 1.97.1.15). Catalysed by 2-(all-trans-polyprenyl)phenol 6-hydroxylase (prephenate) UbiU: NIK97_14535; 2-(all-trans-polyprenyl)phenol 6-hydroxylase (prephenate) UbiV: NIK97_14540.
5) 2-Polyprenyl-6-hydroxyphenol => 2-Polyprenyl-6-methoxyphenol. 2-Polyprenyl-6-hydroxyphenol + S-Adenosyl-L-methionine <=> 2-Polyprenyl-6-methoxyphenol + S-Adenosyl-L-homocysteine (R08769, EC 2.1.1.222). Catalysed by 2-polyprenyl-6-hydroxyphenyl methylase / 3-demethylubiquinone-9 3-methyltransferase: ubiG (NIK97_07925).
6) 2-Polyprenyl-6-methoxyphenol => 2-Methoxy-6-all-trans-polyprenyl-1,4-benzoquinol. 2-Polyprenyl-6-methoxyphenol + Prephenate + Acceptor <=> 2-Methoxy-6-all-trans-polyprenyl-1,4-benzoquinol + Phenylpyruvate + CO2 + Reduced acceptor (R13440, EC 1.97.1.15). Catalysed by 2-(all-trans-polyprenyl)phenol 6-hydroxylase (prephenate) UbiU: NIK97_14535; 2-(all-trans-polyprenyl)phenol 6-hydroxylase (prephenate) UbiV: NIK97_14540.
7) 2-Methoxy-6-all-trans-polyprenyl-1,4-benzoquinol => 5-Methoxy-2-methyl-3-(all-trans-polyprenyl)benzene-1,4-diol. S-Adenosyl-L-methionine + 2-Methoxy-6-all-trans-polyprenyl-1,4-benzoquinol <=> S-Adenosyl-L-homocysteine + 5-Methoxy-2-methyl-3-(all-trans-polyprenyl)benzene-1,4-diol (R09737, EC 2.1.1.201). Catalysed by demethylmenaquinone methyltransferase / 2-methoxy-6-polyprenyl-1,4-benzoquinol methylase: ubiE (NIK97_06520).
8) 5-Methoxy-2-methyl-3-(all-trans-polyprenyl)benzene-1,4-diol => 3-Demethylubiquinol. 5-Methoxy-2-methyl-3-(all-trans-polyprenyl)benzene-1,4-diol + Prephenate + Acceptor <=> 3-Demethylubiquinol + Phenylpyruvate + CO2 + Reduced acceptor (R13441, EC 1.97.1.15). Catalysed by 2-(all-trans-polyprenyl)phenol 6-hydroxylase (prephenate) UbiU: NIK97_14535; 2-(all-trans-polyprenyl)phenol 6-hydroxylase (prephenate) UbiV: NIK97_14540.
9) 3-Demethylubiquinol => Ubiquinol. S-Adenosyl-L-methionine + 3-Demethylubiquinol <=> S-Adenosyl-L-homocysteine + Ubiquinol (R12657, EC 2.1.1.64). Catalysed by 2-polyprenyl-6-hydroxyphenyl methylase / 3-demethylubiquinone-9 3-methyltransferase: ubiG.

De novo pyrimidine biosynthesis, glutamine (+ PRPP) => UMP (module M00051, partly present):
1) L-Glutamine => Carbamoyl phosphate. 2 ATP + L-Glutamine + HCO3- + H2O <=> 2 ADP + Orthophosphate + L-Glutamate + Carbamoyl phosphate (R00575, EC 6.3.5.5). Catalysed by carbamoyl-phosphate synthase large subunit: carB (NIK97_05175); carbamoyl-phosphate synthase small subunit: carA (NIK97_05155).
2) Carbamoyl phosphate => N-Carbamoyl-L-aspartate. Carbamoyl phosphate + L-Aspartate <=> Orthophosphate + N-Carbamoyl-L-aspartate (R01397, EC 2.1.3.2). Catalysed by aspartate carbamoyltransferase catalytic subunit: NIK97_12375.
3) N-Carbamoyl-L-aspartate => (S)-Dihydroorotate. (S)-Dihydroorotate + H2O <=> N-Carbamoyl-L-aspartate (R01993, EC 3.5.2.3). Catalysed by dihydroorotase: NIK97_00835, NIK97_12370.
4) (S)-Dihydroorotate => Orotate. (S)-Dihydroorotate + Quinone <=> Orotate + Hydroquinone (R01868, EC 1.3.5.2). Catalysed by dihydroorotate dehydrogenase: NIK97_10945.
5) Orotate + 5-Phospho-alpha-D-ribose 1-diphosphate => Orotidine 5'-phosphate. Orotidine 5'-phosphate + Diphosphate <=> Orotate + 5-Phospho-alpha-D-ribose 1-diphosphate (R01870, EC 2.4.2.10). Catalysed by orotate phosphoribosyltransferase: pyrE (NIK97_00765).
6) Orotidine 5'-phosphate => UMP. Orotidine 5'-phosphate <=> UMP + CO2 (R00965, EC 4.1.1.23). Catalysed by orotidine-5'-phosphate decarboxylase: pyrF (NIK97_09030).

Pyridoxal phosphate biosynthesis, erythrose-4P => pyridoxal-P (module M00124, partly present):
1) D-Erythrose 4-phosphate <=> 4-Phospho-D-erythronate. Reaction R01825. No gene is listed for this step.
2) 4-Phospho-D-erythronate <=> 2-Oxo-3-hydroxy-4-phosphobutanoate. Reaction R04210. No gene is listed for this step.
3) 2-Oxo-3-hydroxy-4-phosphobutanoate <=> O-Phospho-4-hydroxy-L-threonine. O-Phospho-4-hydroxy-L-threonine + 2-Oxoglutarate <=> 2-Oxo-3-hydroxy-4-phosphobutanoate + L-Glutamate (R05085, EC 2.6.1.52). Catalysed by phosphoserine aminotransferase: NIK97_07030.
4) O-Phospho-4-hydroxy-L-threonine => 2-Amino-3-oxo-4-phosphonooxybutyrate. O-Phospho-4-hydroxy-L-threonine + NAD+ <=> 2-Amino-3-oxo-4-phosphonooxybutyrate + NADH + H+ (R05681, EC 1.1.1.262). Catalysed by 4-hydroxythreonine-4-phosphate dehydrogenase: pdxA (NIK97_00915), NIK97_14625.
5) 2-Amino-3-oxo-4-phosphonooxybutyrate => 3-Amino-2-oxopropyl phosphate. 2-Amino-3-oxo-4-phosphonooxybutyrate <=> 3-Amino-2-oxopropyl phosphate + CO2 (R07406, EC 1.1.1.262). Catalysed by 4-hydroxythreonine-4-phosphate dehydrogenase: pdxA, NIK97_14625.
6) 3-Amino-2-oxopropyl phosphate => Pyridoxine phosphate. 3-Amino-2-oxopropyl phosphate + 1-Deoxy-D-xylulose 5-phosphate <=> Pyridoxine phosphate + Orthophosphate + 2 H2O (R05838, EC 2.6.99.2). Catalysed by pyridoxine 5-phosphate synthase: NIK97_04615.
7) Pyridoxine phosphate => Pyridoxal phosphate. Pyridoxine phosphate + Oxygen <=> Hydrogen peroxide + Pyridoxal phosphate (R00278, EC 1.4.3.5). Catalysed by pyridoxamine 5'-phosphate oxidase: pdxH (NIK97_11590).

C1-unit interconversion, prokaryotes (module M00140, partly present):
1) Tetrahydrofolate => 5,10-Methylenetetrahydrofolate. 5,10-Methylenetetrahydrofolate + Glycine + H2O <=> Tetrahydrofolate + L-Serine (R00945, EC 2.1.2.1). Catalysed by glycine hydroxymethyltransferase: NIK97_01285.
2) 5,10-Methylenetetrahydrofolate <=> 5,10-Methenyltetrahydrofolate. 5,10-Methylenetetrahydrofolate + NADP+ <=> 5,10-Methenyltetrahydrofolate + NADPH (R01220, EC 1.5.1.5). Catalysed by methylenetetrahydrofolate dehydrogenase (NADP+) / methenyltetrahydrofolate cyclohydrolase: folD (NIK97_19280).
3) 5,10-Methenyltetrahydrofolate <=> 10-Formyltetrahydrofolate. 5,10-Methenyltetrahydrofolate + H2O <=> 10-Formyltetrahydrofolate + H+ (R01655, EC 3.5.4.9). Catalysed by methylenetetrahydrofolate dehydrogenase (NADP+) / methenyltetrahydrofolate cyclohydrolase: folD.
4) 10-Formyltetrahydrofolate => Tetrahydrofolate. Reaction R00943. No gene is listed for this step.

Pantothenate biosynthesis, valine/L-aspartate => pantothenate (module M00119, partly present):
1) L-Valine <=> 3-Methyl-2-oxobutanoic acid. L-Valine + 2-Oxoglutarate <=> 3-Methyl-2-oxobutanoic acid + L-Glutamate (R01214, EC 2.6.1.42). Catalysed by branched-chain amino acid aminotransferase: NIK97_05335, NIK97_20135.
2) 3-Methyl-2-oxobutanoic acid => 2-Dehydropantoate. 5,10-Methylenetetrahydrofolate + 3-Methyl-2-oxobutanoic acid + H2O <=> Tetrahydrofolate + 2-Dehydropantoate (R01226, EC 2.1.2.11). Catalysed by 3-methyl-2-oxobutanoate hydroxymethyltransferase: panB (NIK97_11070).
3) 2-Dehydropantoate => (R)-Pantoate. Reaction R02472. No gene is listed for this step.
4) New starting compound: L-Aspartate => beta-Alanine. Reaction R00489. No gene is listed for this step.
5) (R)-Pantoate + beta-Alanine => Pantothenate. ATP + (R)-Pantoate + beta-Alanine <=> AMP + Diphosphate + Pantothenate (R02473, EC 6.3.2.1). Catalysed by pantoate--beta-alanine ligase: panC (NIK97_11065).

Further reactions:
* 1-Deoxy-D-xylulose 5-phosphate + Iminoglycine + Thiocarboxy-[sulfur-carrier protein] => 2-[(2R,5Z)-2-Carboxy-4-methylthiazol-5(2H)-ylidene]ethyl phosphate. 1-Deoxy-D-xylulose 5-phosphate + Iminoglycine + Thiocarboxy-[sulfur-carrier protein] <=> 2-[(2R,5Z)-2-Carboxy-4-methylthiazol-5(2H)-ylidene]ethyl phosphate + Sulfur-carrier protein + 2 H2O (R10247, EC 2.8.1.10). Catalysed by thiazole synthase: NIK97_10435.
* 4-Amino-2-methyl-5-(phosphooxymethyl)pyrimidine => 4-Amino-5-hydroxymethyl-2-methylpyrimidine diphosphate. ATP + 4-Amino-2-methyl-5-(phosphooxymethyl)pyrimidine <=> ADP + 4-Amino-5-hydroxymethyl-2-methylpyrimidine diphosphate (R04509, EC 2.7.4.7). Catalysed by hydroxymethylpyrimidine/phosphomethylpyrimidine kinase: thiD (NIK97_10450).
* 4-Amino-5-hydroxymethyl-2-methylpyrimidine diphosphate + 2-(2-Carboxy-4-methylthiazol-5-yl)ethyl phosphate => Thiamin monophosphate. 4-Amino-5-hydroxymethyl-2-methylpyrimidine diphosphate + 2-(2-Carboxy-4-methylthiazol-5-yl)ethyl phosphate <=> Thiamin monophosphate + Diphosphate + CO2 (R10712, EC 2.5.1.3). Catalysed by thiamine-phosphate pyrophosphorylase: NIK97_07125, NIK97_10430.
* Demethylmenaquinol => Menaquinol. Demethylmenaquinol + S-Adenosyl-L-methionine <=> Menaquinol + S-Adenosyl-L-homocysteine (R09736, EC 2.1.1.163). Catalysed by demethylmenaquinone methyltransferase / 2-methoxy-6-polyprenyl-1,4-benzoquinol methylase: ubiE.
* 2-Polyprenyl-6-methoxyphenol => 2-Methoxy-6-all-trans-polyprenyl-1,4-benzoquinol. 2-Polyprenyl-6-methoxyphenol + Oxygen <=> 2-Methoxy-6-all-trans-polyprenyl-1,4-benzoquinol + H2O (R12658, EC 1.14.13.-). Catalysed by 2-octaprenyl-6-methoxyphenol hydroxylase: NIK97_08305, NIK97_12530.
* Coproporphyrin III => Fe-coproporphyrin III. Fe-coproporphyrin III + 2 H+ <=> Coproporphyrin III + Fe2+ (R11329, EC 4.99.1.9). Catalysed by protoporphyrin/coproporphyrin ferrochelatase: hemH.
* Glycine => Iminoglycine. Glycine + Oxygen <=> Iminoglycine + Hydrogen peroxide (R07463, EC 1.4.3.19). Catalysed by glycine oxidase: NIK97_10445.
* Glycine => 5-Aminolevulinate. Succinyl-CoA + Glycine <=> 5-Aminolevulinate + CoA + CO2 (R00830, EC 2.3.1.37). Catalysed by 5-aminolevulinate synthase: hemA (NIK97_10995).
* Sirohydrochlorin => Siroheme. Siroheme + 2 H+ <=> Fe2+ + Sirohydrochlorin (R02864, EC 4.99.1.4). Catalysed by uroporphyrin-III C-methyltransferase / precorrin-2 dehydrogenase / sirohydrochlorin ferrochelatase: cysG.
* D-Glucose 1-phosphate => UDP-glucose. UTP + D-Glucose 1-phosphate <=> Diphosphate + UDP-glucose (R00289, EC 2.7.7.9). Catalysed by UTP--glucose-1-phosphate uridylyltransferase: galU (NIK97_16575).
* UDP-glucose => UDP-glucuronate. UDP-glucose + H2O + 2 NAD+ <=> UDP-glucuronate + 2 NADH + 2 H+ (R00286, EC 1.1.1.22). Catalysed by UDPglucose 6-dehydrogenase: NIK97_05030, NIK97_16260.
* L-Gulonate => L-Gulono-1,4-lactone. L-Gulono-1,4-lactone + H2O <=> L-Gulonate (R02933, EC 3.1.1.17). Catalysed by gluconolactonase: NIK97_19520.
* Thiamine => Thiamin diphosphate. ATP + Thiamine <=> AMP + Thiamin diphosphate (R00619, EC 2.7.6.2). Catalysed by thiamine pyrophosphokinase: NIK97_07360.
* 3-Aminopropanal => beta-Alanine. 3-Aminopropanal + NAD+ + H2O <=> beta-Alanine + NADH + H+ (R00904, EC 1.2.1.3). Catalysed by aldehyde dehydrogenase (NAD+): NIK97_06625, NIK97_20085.
* Chorismate => 4-Amino-4-deoxychorismate. Chorismate + L-Glutamine <=> 4-Amino-4-deoxychorismate + L-Glutamate (R01716, EC 2.6.1.85). Catalysed by para-aminobenzoate synthetase component I: NIK97_16630.
* 4-Amino-4-deoxychorismate => 4-Aminobenzoate. 4-Amino-4-deoxychorismate <=> 4-Aminobenzoate + Pyruvate (R05553, EC 4.1.3.38). Catalysed by 4-amino-4-deoxychorismate lyase: NIK97_16625.
* Phylloquinone => Phylloquinol. Phylloquinone + NADH + H+ <=> Phylloquinol + NAD+ (R03816, EC 1.6.5.2). Catalysed by NAD(P)H dehydrogenase (quinone): wrbA (NIK97_03015); NAD(P)H dehydrogenase (quinone): NIK97_18680.
* Heme => Heme O. Heme + H2O + trans,trans-Farnesyl diphosphate <=> Heme O + Diphosphate (R07411, EC 2.5.1.141). Catalysed by heme o synthase: NIK97_11830.
* Heme O => Heme A. Heme O + H2O + 2 Acceptor <=> Heme A + 2 Reduced acceptor (R07412, EC 1.17.99.9). Catalysed by heme a synthase: NIK97_01430.
* GTP => 7,8-Dihydroneopterin 3'-triphosphate. GTP + H2O <=> 7,8-Dihydroneopterin 3'-triphosphate + Formate (R00424, EC 3.5.4.16). Catalysed by GTP cyclohydrolase IA: folE (NIK97_02895).
* 7,8-Dihydroneopterin 3'-triphosphate => 6-Pyruvoyltetrahydropterin. 7,8-Dihydroneopterin 3'-triphosphate <=> 6-Pyruvoyltetrahydropterin + Triphosphate (R04286, EC 4.2.3.12). Catalysed by 6-pyruvoyltetrahydropterin/6-carboxytetrahydropterin synthase: queD (NIK97_08050).
* 4-Methyl-5-(2-phosphooxyethyl)thiazole + 4-Amino-5-hydroxymethyl-2-methylpyrimidine diphosphate => Thiamin monophosphate. 4-Amino-5-hydroxymethyl-2-methylpyrimidine diphosphate + 4-Methyl-5-(2-phosphooxyethyl)thiazole <=> Diphosphate + Thiamin monophosphate (R03223, EC 2.5.1.3). Catalysed by thiamine-phosphate pyrophosphorylase: NIK97_07125, NIK97_10430.
* Menaquinone => Menaquinol. Menaquinone + H+ + NADH <=> Menaquinol + NAD+ (R02964, EC 1.6.5.2). Catalysed by NAD(P)H dehydrogenase (quinone): wrbA; NAD(P)H dehydrogenase (quinone): NIK97_18680.
* NAD+ => NADP+. ATP + NAD+ <=> ADP + NADP+ (R00104, EC 2.7.1.23). Catalysed by NAD+ kinase: NIK97_02375.
* Dihydrofolate <=> Folate. Dihydrofolate + NAD+ <=> Folate + NADH + H+ (R02235, EC 1.5.1.3). Catalysed by dihydrofolate reductase: NIK97_04700.
* Folate => Tetrahydrofolate. Tetrahydrofolate + 2 NAD+ <=> Folate + 2 NADH + 2 H+ (R00937, EC 1.5.1.3). Catalysed by dihydrofolate reductase: NIK97_04700.
* Tetrahydrofolate <=> THF-L-glutamate. ATP + Tetrahydrofolate + L-Glutamate <=> ADP + Orthophosphate + THF-L-glutamate (R00942, EC 6.3.2.17). Catalysed by dihydrofolate synthase / folylpolyglutamate synthase: NIK97_08885.
* Folate => Tetrahydrofolate. Tetrahydrofolate + 2 NADP+ <=> Folate + 2 NADPH + 2 H+ (R00940, EC 1.5.1.3). Catalysed by dihydrofolate reductase: NIK97_04700.
* Dihydrofolate <=> Folate. Dihydrofolate + NADP+ <=> Folate + NADPH + H+ (R02236, EC 1.5.1.3). Catalysed by dihydrofolate reductase: NIK97_04700.
* UDP-glucuronate <=> UDP-D-galacturonate (R01385, EC 5.1.3.6). Catalysed by UDP-glucuronate 4-epimerase: NIK97_11960.
* Thiamine => 5-(2-Hydroxyethyl)-4-methylthiazole + 4-Amino-5-hydroxymethyl-2-methylpyrimidine. Thiamine + H2O <=> 4-Amino-5-hydroxymethyl-2-methylpyrimidine + 5-(2-Hydroxyethyl)-4-methylthiazole + H+ (R02133, EC 3.5.99.2). Catalysed by thiaminase (transcriptional activator TenA): tenA (NIK97_10420).
* 4-Amino-5-hydroxymethyl-2-methylpyrimidine => 4-Amino-2-methyl-5-(phosphooxymethyl)pyrimidine. ATP + 4-Amino-5-hydroxymethyl-2-methylpyrimidine <=> ADP + 4-Amino-2-methyl-5-(phosphooxymethyl)pyrimidine (R03471, EC 2.7.1.49). Catalysed by hydroxymethylpyrimidine/phosphomethylpyrimidine kinase: thiD.
* Enzyme N6-(dihydrolipoyl)lysine <=> Enzyme N6-(lipoyl)lysine. Enzyme N6-(dihydrolipoyl)lysine + NAD+ <=> Enzyme N6-(lipoyl)lysine + NADH + H+ (R07618, EC 1.8.1.4). Catalysed by dihydrolipoyl dehydrogenase: lpdA (NIK97_03375), lpdA (NIK97_08405), lpdA (NIK97_12740).
* Pyridoxal <=> Pyridoxal phosphate. ATP + Pyridoxal <=> ADP + Pyridoxal phosphate (R00174, EC 2.7.1.35). Catalysed by pyridoxine kinase: pdxY (NIK97_07700).
* L-Methionine => S-Adenosyl-L-methionine. Orthophosphate + Diphosphate + S-Adenosyl-L-methionine <=> ATP + L-Methionine + H2O (R00177, EC 2.5.1.6). Catalysed by S-adenosylmethionine synthetase: metK (NIK97_09190).
* Nicotinamide => Nicotinate. Nicotinamide + H2O <=> Nicotinate + Ammonia (R01268, EC 3.5.1.19). Catalysed by nicotinamidase/pyrazinamidase: pncA (NIK97_05055).
* Nicotinate => Nicotinate D-ribonucleotide. Nicotinate D-ribonucleotide + Diphosphate + ADP + Orthophosphate <=> Nicotinate + 5-Phospho-alpha-D-ribose 1-diphosphate + ATP + H2O + H+ (R01724, EC 6.3.4.21). Catalysed by nicotinate phosphoribosyltransferase: pncB (NIK97_09960).
* Cob(I)alamin => Cobamide coenzyme. ATP + Cob(I)alamin <=> Triphosphate + Cobamide coenzyme (R01492, EC 2.5.1.17). Catalysed by cob(I)alamin adenosyltransferase: NIK97_08060; cob(I)alamin adenosyltransferase: cobO.
* Pyridoxine <=> Pyridoxine phosphate. ATP + Pyridoxine <=> ADP + Pyridoxine phosphate (R01909, EC 2.7.1.35). Catalysed by pyridoxine kinase: pdxY.
* L-Cysteine => [Enzyme]-S-sulfanylcysteine. [Enzyme]-cysteine + L-Cysteine <=> [Enzyme]-S-sulfanylcysteine + L-Alanine (R07460, EC 2.8.1.7). Catalysed by cysteine desulfurase: NIK97_02335.
* Reduced FMN => Dimethylbenzimidazole. Reduced FMN + Oxygen <=> Dimethylbenzimidazole + D-Erythrose 4-phosphate + H2O (R09083, EC 1.13.11.79). Catalysed by 5,6-dimethylbenzimidazole synthase: bluB (NIK97_06460).
* Octanoic acid => [Lipoyl-carrier protein E2]-N6-octanoyl-L-lysine. ATP + Octanoic acid + Lipoyl-carrier protein E2 <=> [Lipoyl-carrier protein E2]-N6-octanoyl-L-lysine + AMP + Diphosphate (R12429, EC 6.3.1.20). Catalysed by lipoate---protein ligase: NIK97_02525.
* 7,8-Dihydrobiopterin => Tetrahydrobiopterin. Tetrahydrobiopterin + NADP+ <=> 7,8-Dihydrobiopterin + NADPH + H+ (R11765, EC 1.5.1.3). Catalysed by dihydrofolate reductase: NIK97_04700.
* THF-polyglutamate <=> THF-polyglutamate. ATP + THF-polyglutamate(n) + L-Glutamate <=> ADP + Orthophosphate + THF-polyglutamate(n+1) (R04241, EC 6.3.2.17). Catalysed by dihydrofolate synthase / folylpolyglutamate synthase: NIK97_08885.

Other genes on the map:
* NIK97_14530: SCP2 domain-containing protein [K24843]

Modules complete in this genome:
* Adenine ribonucleotide biosynthesis, IMP => ADP,ATP (M00049)
* Pyrimidine ribonucleotide biosynthesis, UMP => UDP/UTP,CDP/CTP (M00052)
* NAD biosynthesis, aspartate => quinolinate => NAD (M00115)
* Glutathione biosynthesis, glutamate => glutathione (M00118)
* Coenzyme A biosynthesis, pantothenate => CoA (M00120)
* Lipoic acid biosynthesis, plants and bacteria, octanoyl-ACP => dihydrolipoyl-E2/H (M00881)
* Molybdenum cofactor biosynthesis, GTP => molybdenum cofactor (M00880)
